Tyrosine metabolism in an organism that the file does not name
Subsystem of Published model iRC1080, a genome-scale metabolic model of an organism that the file does not name. It holds 2 reactions and 2 genes.
The model file names no subsystems; reactions are grouped by the subsystem or pathway that their identifiers have in BiGG, VMH, KEGG or MetaCyc, so a group may be only a fragment of its pathway.

1. 3-(4-Hydroxyphenyl)pyruvate keto-enol-isomerase, EC 5.3.2.1, 5.3.2.6
   3-(4-Hydroxyphenyl)pyruvate <-> 2-Hydroxy-3-(4-hydroxyphenyl)propenoate  (cytosol)
   Genes: CRv4_Au5.s17.g7048.t1

2. maleylacetoacetate isomerase, nucleus, EC 5.2.1.2
   4-Maleylacetoacetate -> 4-Fumarylacetoacetate  (nucleus)
   Genes: CRv4_Au5.s18.g7938.t1

Genes: CRv4_Au5.s17.g7048.t1, CRv4_Au5.s18.g7938.t1